Cardiolipin Biosynthesis CL(8:0/8:0/10:0/13:0) (SMP0345343)

Organism: Mus musculus
Category: Metabolite Pathway / Metabolic

Description
Cardiolipin (CL) is an important component of the inner mitochondrial membrane where it constitutes about 20% of the total lipid composition. It is essential for the optimal function of numerous enzymes that are involved in mitochondrial energy metabolism (Wikipedia). Cardiolipin biosynthesis occurs mainly in the mitochondria, but there also exists an alternative synthesis route for CDP-diacylglycerol that takes place in the endoplasmic reticulum. This second route may supplement this pathway. All membrane-localized enzymes are coloured dark green in the image. First, dihydroxyacetone phosphate (or glycerone phosphate) from glycolysis is used by the cytosolic enzyme glycerol-3-phosphate dehydrogenase [NAD(+)] to synthesize sn-glycerol 3-phosphate. Second, the mitochondrial outer membrane enzyme glycerol-3-phosphate acyltransferase esterifies an acyl-group to the sn-1 position of sn-glycerol 3-phosphate to form 1-acyl-sn-glycerol 3-phosphate (lysophosphatidic acid or LPA). Third, the enzyme 1-acyl-sn-glycerol-3-phosphate acyltransferase converts LPA into phosphatidic acid (PA or 1,2-diacyl-sn-glycerol 3-phosphate) by esterifying an acyl-group to the sn-2 position of the glycerol backbone. PA is then transferred to the inner mitochondrial membrane to continue cardiolipin synthesis. Fourth, magnesium-dependent phosphatidate cytidylyltransferase catalyzes the conversion of PA into CDP-diacylglycerol. Fifth, CDP-diacylglycerol--glycerol-3-phosphate 3-phosphatidyltransferase synthesizes phosphatidylglycerophosphate (PGP). Sixth, phosphatidylglycerophosphatase and protein-tyrosine phosphatase dephosphorylates PGP to form phosphatidylglycerol (PG). Last, cardiolipin synthase catalyzes the synthesis of cardiolipin by transferring a phosphatidyl group from a second CDP-diacylglycerol to PG. It requires a divalent metal cation cofactor.

Reactions among these elements
1. Dihydroxyacetone phosphate + NADH => Glycerol 3-phosphate + NAD; catalysed by Glycerol-3-phosphate dehydrogenase [NAD(+)], cytoplasmic (Gpd1)
2. Octanoyl-CoA + Glycerol 3-phosphate => Coenzyme A + LysoPA(8:0/0:0); catalysed by Glycerol-3-phosphate acyltransferase (Gpam)
3. LysoPA(8:0/0:0) + Octanoyl-CoA => Coenzyme A + PA(8:0/8:0); catalysed by 1-Acyl-sn-glycerol-3-phosphate acyltransferase epsilon

Proteins
Glycerol-3-phosphate dehydrogenase [NAD(+)], cytoplasmic (Gpd1, P13707); Glycerol-3-phosphate dehydrogenase [NAD(+)], cytoplasmic (Gpd1, Q5DTS5); 1-Acyl-sn-glycerol-3-phosphate acyltransferase epsilon (Agpat5, Q9D1E8); 1-acyl-sn-glycerol-3-phosphate acyltransferase epsilon (Agpat5, Q8CGN6); Phosphatidate cytidylyltransferase 2 (Cds2, Q99L43); Phosphatidate cytidylyltransferase 2 (Cds2, Q6NSU1); CDP-diacylglycerol--glycerol-3-phosphate 3-phosphatidyltransferase, mitochondrial (Pgs1, Q8BHF7); CDP-diacylglycerol--glycerol-3-phosphate 3-phosphatidyltransferase, mitochondrial (Pgs1, Q8R4R7); Phosphatidylglycerophosphatase and protein-tyrosine phosphatase 1 (Ptpmt1, Q66GT5); Phosphatidylglycerophosphatase and protein-tyrosine phosphatase 1 (Ptpmt1, Q9D622); Glycerol-3-phosphate acyltransferase; Cardiolipin synthase

Genes in the diagram
Gpam, Crls1

Metabolites
Coenzyme A; Cytidine monophosphate; Cytidine triphosphate; Dihydroxyacetone phosphate; Glycerol 3-phosphate; Hydrogen Ion; LysoPA(8:0/0:0); NAD; NADH; Octanoyl-CoA; PA(8:0/8:0); PG(16:0/16:0); Phosphate; Pyrophosphate; Water

References
PMID 3027100, PMID 3755721, PMID 3015943, PMID 1721057, PMID 16682971, PMID 16141072